# Biosynthesis of secondary metabolites - Sulfuritalea hydrogenivorans (part 1 of 3)
KEGG pathway shd01110
Organism: Sulfuritalea hydrogenivorans (Prokaryotes > Bacteria > Betaproteobacteria > Sulfuritalea)
Genes are placed on KEGG's reference pathway by orthology. The organism may not use every step.
Class: Pathway map

Valine/isoleucine biosynthesis, pyruvate => valine / 2-oxobutanoate => isoleucine (module M00019, complete in this genome):
1) Pyruvate <=> (S)-2-Acetolactate. (S)-2-Acetolactate + CO2 <=> 2 Pyruvate (R00226, EC 2.2.1.6). Catalysed by acetolactate synthase I/II/III large subunit: SUTH_02084, SUTH_02682, SUTH_02704, SUTH_02778; acetolactate synthase I/III small subunit: ilvH (SUTH_02703).
2) (S)-2-Acetolactate <=> 3-Hydroxy-3-methyl-2-oxobutanoic acid (R05071, EC 1.1.1.86). Catalysed by ketol-acid reductoisomerase: ilvC (SUTH_02702).
3) 3-Hydroxy-3-methyl-2-oxobutanoic acid <=> (R)-2,3-Dihydroxy-3-methylbutanoate. (R)-2,3-Dihydroxy-3-methylbutanoate + NADP+ <=> 3-Hydroxy-3-methyl-2-oxobutanoic acid + NADPH + H+ (R04440, EC 1.1.1.86). Catalysed by ketol-acid reductoisomerase: ilvC.
Alternative to steps 2-3: (S)-2-Acetolactate => (R)-2,3-Dihydroxy-3-methylbutanoate. (R)-2,3-Dihydroxy-3-methylbutanoate + NADP+ <=> (S)-2-Acetolactate + NADPH + H+ (R04439, EC 1.1.1.86). Catalysed by ketol-acid reductoisomerase: ilvC.
4) (R)-2,3-Dihydroxy-3-methylbutanoate <=> 3-Methyl-2-oxobutanoic acid. (R)-2,3-Dihydroxy-3-methylbutanoate <=> 3-Methyl-2-oxobutanoic acid + H2O (R04441, EC 4.2.1.9). Catalysed by dihydroxy-acid dehydratase: ilvD-1 (SUTH_00291).
5) 3-Methyl-2-oxobutanoic acid <=> L-Valine. L-Valine + 2-Oxoglutarate <=> 3-Methyl-2-oxobutanoic acid + L-Glutamate (R01214, EC 2.6.1.42). Catalysed by branched-chain amino acid aminotransferase: ilvE2 (SUTH_00814).
6) New starting compound: 2-Oxobutanoate <=> (S)-2-Aceto-2-hydroxybutanoate. Pyruvate + 2-Oxobutanoate <=> (S)-2-Aceto-2-hydroxybutanoate + CO2 (R08648, EC 2.2.1.6). Catalysed by acetolactate synthase I/II/III large subunit: SUTH_02084, SUTH_02682, SUTH_02704, SUTH_02778; acetolactate synthase I/III small subunit: ilvH.
7) (S)-2-Aceto-2-hydroxybutanoate <=> (R)-3-Hydroxy-3-methyl-2-oxopentanoate (R05069, EC 1.1.1.86). Catalysed by ketol-acid reductoisomerase: ilvC.
8) (R)-3-Hydroxy-3-methyl-2-oxopentanoate <=> (R)-2,3-Dihydroxy-3-methylpentanoate. (R)-2,3-Dihydroxy-3-methylpentanoate + NADP+ <=> (R)-3-Hydroxy-3-methyl-2-oxopentanoate + NADPH + H+ (R05068, EC 1.1.1.86). Catalysed by ketol-acid reductoisomerase: ilvC.
9) (R)-2,3-Dihydroxy-3-methylpentanoate <=> (S)-3-Methyl-2-oxopentanoic acid. (R)-2,3-Dihydroxy-3-methylpentanoate <=> (S)-3-Methyl-2-oxopentanoic acid + H2O (R05070, EC 4.2.1.9). Catalysed by dihydroxy-acid dehydratase: ilvD-1.
10) (S)-3-Methyl-2-oxopentanoic acid <=> L-Isoleucine. L-Isoleucine + 2-Oxoglutarate <=> (S)-3-Methyl-2-oxopentanoic acid + L-Glutamate (R02199, EC 2.6.1.42). Catalysed by branched-chain amino acid aminotransferase: ilvE2.

Heme biosynthesis, plants and bacteria, glutamate => heme (module M00121, complete in this genome):
1) L-Glutamate <=> L-Glutamyl-tRNA(Glu). tRNA(Glu) + L-Glutamate + ATP <=> L-Glutamyl-tRNA(Glu) + Diphosphate + AMP (R05578, EC 6.1.1.17). Catalysed by glutamyl-tRNA synthetase: SUTH_02367.
2) L-Glutamyl-tRNA(Glu) <=> (S)-4-Amino-5-oxopentanoate. L-Glutamyl-tRNA(Glu) + NADPH + H+ <=> (S)-4-Amino-5-oxopentanoate + tRNA(Glu) + NADP+ (R04109, EC 1.2.1.70). Catalysed by glutamyl-tRNA reductase: SUTH_00329.
3) (S)-4-Amino-5-oxopentanoate <=> 5-Aminolevulinate. 5-Aminolevulinate <=> (S)-4-Amino-5-oxopentanoate (R02272, EC 5.4.3.8). Catalysed by glutamate-1-semialdehyde 2,1-aminomutase: SUTH_03417.
4) 5-Aminolevulinate <=> Porphobilinogen. 2 5-Aminolevulinate <=> Porphobilinogen + 2 H2O (R00036, EC 4.2.1.24). Catalysed by porphobilinogen synthase: SUTH_00336.
5) Porphobilinogen <=> Hydroxymethylbilane. 4 Porphobilinogen + H2O <=> Hydroxymethylbilane + 4 Ammonia (R00084, EC 2.5.1.61). Catalysed by hydroxymethylbilane synthase: hemC (SUTH_02995).
6) Hydroxymethylbilane <=> Uroporphyrinogen III. Hydroxymethylbilane <=> Uroporphyrinogen III + H2O (R03165, EC 4.2.1.75). Catalysed by uroporphyrinogen-III synthase: SUTH_02994.
7) Uroporphyrinogen III <=> Coproporphyrinogen III. Uroporphyrinogen III <=> Coproporphyrinogen III + 4 CO2 (R03197, EC 4.1.1.37). Catalysed by uroporphyrinogen decarboxylase: hemE (SUTH_00131).
8) Coproporphyrinogen III <=> Protoporphyrinogen IX. Coproporphyrinogen III + Oxygen <=> Protoporphyrinogen IX + 2 CO2 + 2 H2O (R03220, EC 1.3.3.3). Catalysed by coproporphyrinogen III oxidase: SUTH_02991. Alternatively: Coproporphyrinogen III + 2 S-Adenosyl-L-methionine <=> Protoporphyrinogen IX + 2 CO2 + 2 L-Methionine + 2 5'-Deoxyadenosine (R06895, EC 1.3.98.3). Catalysed by oxygen-independent coproporphyrinogen III oxidase: hemN (SUTH_00854).
9) Protoporphyrinogen IX => Protoporphyrin. Protoporphyrinogen IX + 3 Acceptor <=> Protoporphyrin + 3 Reduced acceptor (R12605, EC 1.3.99.-). Catalysed by protoporphyrinogen IX oxidase: SUTH_00272.
10) Protoporphyrin <=> Heme. Protoporphyrin + Fe2+ <=> Heme + 2 H+ (R00310, EC 4.98.1.1). Catalysed by protoporphyrin/coproporphyrin ferrochelatase: SUTH_01331.

Histidine biosynthesis, PRPP => histidine (module M00026, complete in this genome):
1) 5-Phospho-alpha-D-ribose 1-diphosphate <=> 1-(5-Phospho-D-ribosyl)-ATP. 1-(5-Phospho-D-ribosyl)-ATP + Diphosphate <=> ATP + 5-Phospho-alpha-D-ribose 1-diphosphate (R01071, EC 2.4.2.17). Catalysed by ATP phosphoribosyltransferase: hisG (SUTH_02848); ATP phosphoribosyltransferase regulatory subunit: SUTH_01069.
2) 1-(5-Phospho-D-ribosyl)-ATP <=> Phosphoribosyl-AMP. 1-(5-Phospho-D-ribosyl)-ATP + H2O <=> Phosphoribosyl-AMP + Diphosphate (R04035, EC 3.6.1.31). Catalysed by phosphoribosyl-ATP pyrophosphohydrolase: hisE (SUTH_02837).
3) Phosphoribosyl-AMP <=> 5-(5-Phospho-D-ribosylaminoformimino)-1-(5-phosphoribosyl)-imidazole-4-carboxamide. Phosphoribosyl-AMP + H2O <=> 5-(5-Phospho-D-ribosylaminoformimino)-1-(5-phosphoribosyl)-imidazole-4-carboxamide (R04037, EC 3.5.4.19). Catalysed by phosphoribosyl-AMP cyclohydrolase: hisI (SUTH_02838).
4) 5-(5-Phospho-D-ribosylaminoformimino)-1-(5-phosphoribosyl)-imidazole-4-carboxamide <=> N-(5'-Phospho-D-1'-ribulosylformimino)-5-amino-1-(5''-phospho-D-ribosyl)-4-imidazolecarboxamide (R04640, EC 5.3.1.16). Catalysed by phosphoribosylformimino-5-aminoimidazole carboxamide ribotide isomerase: hisA (SUTH_02840).
5) N-(5'-Phospho-D-1'-ribulosylformimino)-5-amino-1-(5''-phospho-D-ribosyl)-4-imidazolecarboxamide <=> D-erythro-1-(Imidazol-4-yl)glycerol 3-phosphate. N-(5'-Phospho-D-1'-ribulosylformimino)-5-amino-1-(5''-phospho-D-ribosyl)-4-imidazolecarboxamide + L-Glutamine <=> D-erythro-1-(Imidazol-4-yl)glycerol 3-phosphate + 1-(5'-Phosphoribosyl)-5-amino-4-imidazolecarboxamide + L-Glutamate (R04558, EC 4.3.2.10). Catalysed by imidazole glycerol-phosphate synthase subunit HisF: SUTH_02839; imidazole glycerol-phosphate synthase subunit HisH: hisH (SUTH_02841).
6) D-erythro-1-(Imidazol-4-yl)glycerol 3-phosphate <=> 3-(Imidazol-4-yl)-2-oxopropyl phosphate. D-erythro-1-(Imidazol-4-yl)glycerol 3-phosphate <=> 3-(Imidazol-4-yl)-2-oxopropyl phosphate + H2O (R03457, EC 4.2.1.19). Catalysed by imidazoleglycerol-phosphate dehydratase: hisB (SUTH_02842).
7) 3-(Imidazol-4-yl)-2-oxopropyl phosphate <=> L-Histidinol phosphate. L-Histidinol phosphate + 2-Oxoglutarate <=> 3-(Imidazol-4-yl)-2-oxopropyl phosphate + L-Glutamate (R03243, EC 2.6.1.9). Catalysed by histidinol-phosphate aminotransferase: SUTH_01990, SUTH_02843.
8) L-Histidinol phosphate <=> L-Histidinol. Reaction R03013. No gene is listed for this step.
9) L-Histidinol <=> L-Histidinal. L-Histidinol + NAD+ <=> L-Histidinal + NADH + H+ (R03012, EC 1.1.1.23). Catalysed by histidinol dehydrogenase: hisD (SUTH_02847).
10) L-Histidinal <=> L-Histidine. L-Histidinal + H2O + NAD+ <=> L-Histidine + NADH + H+ (R01163, EC 1.1.1.23). Catalysed by histidinol dehydrogenase: hisD.

Shikimate pathway, phosphoenolpyruvate + erythrose-4P => chorismate (module M00022, complete in this genome):
1) Phosphoenolpyruvate + D-Erythrose 4-phosphate <=> 2-Dehydro-3-deoxy-D-arabino-heptonate 7-phosphate. Phosphoenolpyruvate + D-Erythrose 4-phosphate + H2O <=> 2-Dehydro-3-deoxy-D-arabino-heptonate 7-phosphate + Orthophosphate (R01826, EC 2.5.1.54). Catalysed by 3-deoxy-7-phosphoheptulonate synthase: aroA (SUTH_01748), SUTH_02967.
2) 2-Dehydro-3-deoxy-D-arabino-heptonate 7-phosphate <=> 3-Dehydroquinate. 2-Dehydro-3-deoxy-D-arabino-heptonate 7-phosphate <=> 3-Dehydroquinate + Orthophosphate (R03083, EC 4.2.3.4). Catalysed by 3-dehydroquinate synthase: SUTH_00591.
3) 3-Dehydroquinate <=> 3-Dehydroshikimate. 3-Dehydroquinate <=> 3-Dehydroshikimate + H2O (R03084, EC 4.2.1.10). Catalysed by 3-dehydroquinate dehydratase II: SUTH_03334.
4) 3-Dehydroshikimate <=> Shikimate. Shikimate + NADP+ <=> 3-Dehydroshikimate + NADPH + H+ (R02413, EC 1.1.1.25). Catalysed by shikimate dehydrogenase: SUTH_03413.
5) Shikimate <=> Shikimate 3-phosphate. ATP + Shikimate <=> ADP + Shikimate 3-phosphate (R02412, EC 2.7.1.71). Catalysed by shikimate kinase: SUTH_00590.
6) Shikimate 3-phosphate <=> 5-O-(1-Carboxyvinyl)-3-phosphoshikimate. Phosphoenolpyruvate + Shikimate 3-phosphate <=> Orthophosphate + 5-O-(1-Carboxyvinyl)-3-phosphoshikimate (R03460, EC 2.5.1.19). Catalysed by 3-phosphoshikimate 1-carboxyvinyltransferase: aroA (SUTH_01988).
7) 5-O-(1-Carboxyvinyl)-3-phosphoshikimate <=> Chorismate. 5-O-(1-Carboxyvinyl)-3-phosphoshikimate <=> Chorismate + Orthophosphate (R01714, EC 4.2.3.5). Catalysed by chorismate synthase: SUTH_01292.

Tryptophan biosynthesis, chorismate => tryptophan (module M00023, complete in this genome):
1) Chorismate <=> Anthranilate. Chorismate + Ammonia <=> Anthranilate + Pyruvate + H2O (R00985, EC 4.1.3.27). Catalysed by anthranilate synthase component I: trpE (SUTH_02879); anthranilate synthase component II: SUTH_02880. Alternatively: Chorismate + L-Glutamine <=> Anthranilate + Pyruvate + L-Glutamate (R00986, EC 4.1.3.27). Catalysed by anthranilate synthase component I: trpE; anthranilate synthase component II: SUTH_02880.
2) Anthranilate <=> N-(5-Phospho-D-ribosyl)anthranilate. N-(5-Phospho-D-ribosyl)anthranilate + Diphosphate <=> Anthranilate + 5-Phospho-alpha-D-ribose 1-diphosphate (R01073, EC 2.4.2.18). Catalysed by anthranilate phosphoribosyltransferase: trpD (SUTH_02881).
3) N-(5-Phospho-D-ribosyl)anthranilate <=> 1-(2-Carboxyphenylamino)-1-deoxy-D-ribulose 5-phosphate (R03509, EC 5.3.1.24). Catalysed by phosphoribosylanthranilate isomerase: SUTH_01303.
4) 1-(2-Carboxyphenylamino)-1-deoxy-D-ribulose 5-phosphate <=> Indoleglycerol phosphate. 1-(2-Carboxyphenylamino)-1-deoxy-D-ribulose 5-phosphate <=> Indoleglycerol phosphate + CO2 + H2O (R03508, EC 4.1.1.48). Catalysed by indole-3-glycerol phosphate synthase: trpC (SUTH_02882).
5) Indoleglycerol phosphate <=> L-Tryptophan. L-Serine + Indoleglycerol phosphate <=> L-Tryptophan + D-Glyceraldehyde 3-phosphate + H2O (R02722, EC 4.2.1.20). Catalysed by tryptophan synthase alpha chain: trpA (SUTH_01305); tryptophan synthase beta chain: trpB (SUTH_01304); tryptophan synthase beta chain: SUTH_00033.

Glyoxylate cycle (module M00012, complete in this genome):
1) Acetyl-CoA + Oxaloacetate <=> Citrate. Citrate + CoA <=> Acetyl-CoA + H2O + Oxaloacetate (R00351, EC 2.3.3.1). Catalysed by citrate synthase: gltA (SUTH_01805).
2) Citrate <=> cis-Aconitate. Citrate <=> cis-Aconitate + H2O (R01325, EC 4.2.1.3). Catalysed by aconitate hydratase 2 / 2-methylisocitrate dehydratase: SUTH_01796.
3) cis-Aconitate <=> Isocitrate. Isocitrate <=> cis-Aconitate + H2O (R01900, EC 4.2.1.3). Catalysed by aconitate hydratase 2 / 2-methylisocitrate dehydratase: SUTH_01796.
4) Isocitrate <=> Glyoxylate. Isocitrate <=> Succinate + Glyoxylate (R00479, EC 4.1.3.1). Catalysed by isocitrate/methylisocitrate lyase: SUTH_01085.
5) Acetyl-CoA + Glyoxylate <=> (S)-Malate. (S)-Malate + CoA <=> Acetyl-CoA + H2O + Glyoxylate (R00472, EC 2.3.3.9). Catalysed by malate synthase: SUTH_01082.
6) (S)-Malate <=> Oxaloacetate. (S)-Malate + NAD+ <=> Oxaloacetate + NADH + H+ (R00342, EC 1.1.1.37). Catalysed by malate dehydrogenase: mdh (SUTH_01798).

Threonine biosynthesis, aspartate => homoserine => threonine (module M00018, complete in this genome):
1) L-Aspartate <=> 4-Phospho-L-aspartate. ATP + L-Aspartate <=> ADP + 4-Phospho-L-aspartate (R00480, EC 2.7.2.4). Catalysed by aspartate kinase: SUTH_02375.
2) 4-Phospho-L-aspartate <=> L-Aspartate 4-semialdehyde. L-Aspartate 4-semialdehyde + Orthophosphate + NADP+ <=> 4-Phospho-L-aspartate + NADPH + H+ (R02291, EC 1.2.1.11). Catalysed by aspartate-semialdehyde dehydrogenase: asd (SUTH_01299).
3) L-Aspartate 4-semialdehyde <=> L-Homoserine. L-Homoserine + NAD+ <=> L-Aspartate 4-semialdehyde + NADH + H+ (R01773, EC 1.1.1.3). Catalysed by homoserine dehydrogenase: SUTH_01513. Alternatively: L-Homoserine + NADP+ <=> L-Aspartate 4-semialdehyde + NADPH + H+ (R01775, EC 1.1.1.3). Catalysed by homoserine dehydrogenase: SUTH_01513.
4) L-Homoserine <=> O-Phospho-L-homoserine. ATP + L-Homoserine <=> ADP + O-Phospho-L-homoserine (R01771, EC 2.7.1.39). Catalysed by phosphoserine / homoserine phosphotransferase: thrH (SUTH_00327).
5) O-Phospho-L-homoserine <=> L-Threonine. O-Phospho-L-homoserine + H2O <=> L-Threonine + Orthophosphate (R01466, EC 4.2.3.1). Catalysed by threonine synthase: SUTH_01516.

Pantothenate biosynthesis, valine/L-aspartate => pantothenate (module M00119, complete in this genome):
1) L-Valine <=> 3-Methyl-2-oxobutanoic acid. Reaction R01214 (ilvE2), as in step 5 of module M00019.
2) 3-Methyl-2-oxobutanoic acid <=> 2-Dehydropantoate. 5,10-Methylenetetrahydrofolate + 3-Methyl-2-oxobutanoic acid + H2O <=> Tetrahydrofolate + 2-Dehydropantoate (R01226, EC 2.1.2.11). Catalysed by 3-methyl-2-oxobutanoate hydroxymethyltransferase: panB (SUTH_02750).
3) 2-Dehydropantoate <=> (R)-Pantoate. (R)-Pantoate + NADP+ <=> 2-Dehydropantoate + NADPH + H+ (R02472, EC 1.1.1.169). Catalysed by 2-dehydropantoate 2-reductase: apbA (SUTH_02158).
4) New starting compound: L-Aspartate <=> beta-Alanine. L-Aspartate <=> beta-Alanine + CO2 (R00489, EC 4.1.1.11). Catalysed by aspartate 1-decarboxylase: SUTH_02748.
5) (R)-Pantoate + beta-Alanine <=> Pantothenate. ATP + (R)-Pantoate + beta-Alanine <=> AMP + Diphosphate + Pantothenate (R02473, EC 6.3.2.1). Catalysed by pantoate--beta-alanine ligase: panC (SUTH_02749).

Leucine biosynthesis, 2-oxoisovalerate => 2-oxoisocaproate (module M00432, complete in this genome):
1) 3-Methyl-2-oxobutanoic acid + Acetyl-CoA <=> alpha-Isopropylmalate. alpha-Isopropylmalate + CoA <=> Acetyl-CoA + 3-Methyl-2-oxobutanoic acid + H2O (R01213, EC 2.3.3.13). Catalysed by 2-isopropylmalate synthase: SUTH_02700.
2) alpha-Isopropylmalate <=> (2R,3S)-3-Isopropylmalate. alpha-Isopropylmalate <=> 2-Isopropylmaleate + H2O (R03968, EC 4.2.1.33). Catalysed by 3-isopropylmalate/(R)-2-methylmalate dehydratase large subunit: SUTH_01295; 3-isopropylmalate/(R)-2-methylmalate dehydratase small subunit: leuD (SUTH_01297). Then: (2R,3S)-3-Isopropylmalate <=> 2-Isopropylmaleate + H2O (R04001, EC 4.2.1.33). Catalysed by 3-isopropylmalate/(R)-2-methylmalate dehydratase large subunit: SUTH_01295; 3-isopropylmalate/(R)-2-methylmalate dehydratase small subunit: leuD.
3) (2R,3S)-3-Isopropylmalate => 4-Methyl-2-oxopentanoate. (2R,3S)-3-Isopropylmalate + NAD+ <=> (2S)-2-Isopropyl-3-oxosuccinate + NADH + H+ (R04426, EC 1.1.1.85). Catalysed by 3-isopropylmalate dehydrogenase: leuB (SUTH_01298). Then: 4-Methyl-2-oxopentanoate + CO2 <=> (2S)-2-Isopropyl-3-oxosuccinate (R01652). Non-enzymatic.

dTDP-L-Rha biosynthesis, Glc-1P => dTDP-L-Rha (module M00793, complete in this genome):
1) D-Glucose 1-phosphate <=> dTDP-glucose. dTTP + D-Glucose 1-phosphate <=> Diphosphate + dTDP-glucose (R02328, EC 2.7.7.24). Catalysed by glucose-1-phosphate thymidylyltransferase: SUTH_01522.
2) dTDP-glucose <=> dTDP-4-oxo-6-deoxy-D-glucose. dTDP-glucose <=> dTDP-4-oxo-6-deoxy-D-glucose + H2O (R06513, EC 4.2.1.46). Catalysed by dTDP-glucose 4,6-dehydratase: SUTH_01523.
3) dTDP-4-oxo-6-deoxy-D-glucose <=> dTDP-4-dehydro-beta-L-rhamnose (R06514, EC 5.1.3.13). Catalysed by dTDP-4-dehydrorhamnose 3,5-epimerase: SUTH_01521, SUTH_03352.
4) dTDP-4-dehydro-beta-L-rhamnose <=> dTDP-L-rhamnose. dTDP-L-rhamnose + NADP+ <=> dTDP-4-dehydro-beta-L-rhamnose + NADPH + H+ (R02777, EC 1.1.1.133). Catalysed by dTDP-4-dehydrorhamnose reductase: SUTH_01520.

Phenylalanine biosynthesis, chorismate => phenylpyruvate => phenylalanine (module M00024, complete in this genome):
1) Chorismate <=> Prephenate (R01715, EC 5.4.99.5). Catalysed by chorismate mutase / prephenate dehydratase: SUTH_01991.
2) Prephenate <=> Phenylpyruvate. Prephenate <=> Phenylpyruvate + H2O + CO2 (R01373, EC 4.2.1.51). Catalysed by chorismate mutase / prephenate dehydratase: SUTH_01991.
3) Phenylpyruvate <=> L-Phenylalanine. L-Phenylalanine + 2-Oxoglutarate <=> Phenylpyruvate + L-Glutamate (R00694, EC 2.6.1.57, 2.6.1.9). Catalysed by histidinol-phosphate aminotransferase: SUTH_01990, SUTH_02843; aromatic-amino-acid transaminase: SUTH_01706.

Cysteine biosynthesis, serine => cysteine (module M00021, complete in this genome):
1) L-Serine <=> O-Acetyl-L-serine. L-Serine + Acetyl-CoA <=> O-Acetyl-L-serine + CoA (R00586, EC 2.3.1.30). Catalysed by serine O-acetyltransferase: SUTH_01601, SUTH_03384.
2) O-Acetyl-L-serine + Hydrogen sulfide <=> L-Cysteine. O-Acetyl-L-serine + Hydrogen sulfide <=> L-Cysteine + Acetate (R00897, EC 2.5.1.47). Catalysed by cysteine synthase: SUTH_01555.

Photorespiration (module M00532, partly present):
1) D-Ribulose 1,5-bisphosphate <=> 2-Phosphoglycolate + 3-Phospho-D-glycerate. D-Ribulose 1,5-bisphosphate + Oxygen <=> 3-Phospho-D-glycerate + 2-Phosphoglycolate (R03140, EC 4.1.1.39). Catalysed by ribulose-bisphosphate carboxylase large chain: cbbM (SUTH_00757).
2) 2-Phosphoglycolate <=> Glycolate. 2-Phosphoglycolate + H2O <=> Glycolate + Orthophosphate (R01334, EC 3.1.3.18). Catalysed by phosphoglycolate phosphatase: SUTH_01711, SUTH_02878.
3) Glycolate + Oxygen <=> Glyoxylate + Hydrogen peroxide (R00475, EC 1.1.3.15). Catalysed by glycolate dehydrogenase FAD-linked subunit: SUTH_02933; glycolate dehydrogenase FAD-binding subunit: SUTH_02932; glycolate dehydrogenase iron-sulfur subunit: SUTH_02931.
4) Hydrogen peroxide <=> Oxygen. Reaction R00009. No gene is listed for this step.
5) From the product of step 3: Glyoxylate + L-Glutamate <=> 2-Oxoglutarate + Glycine. Glycine + 2-Oxoglutarate <=> Glyoxylate + L-Glutamate (R00372, EC 2.6.1.44). Catalysed by alanine-glyoxylate transaminase / serine-glyoxylate transaminase / serine-pyruvate transaminase: SUTH_03522.
Alternative to step 5: Glyoxylate => Glycine. L-Alanine + Glyoxylate <=> Pyruvate + Glycine (R00369, EC 2.6.1.44). Catalysed by alanine-glyoxylate transaminase / serine-glyoxylate transaminase / serine-pyruvate transaminase: SUTH_03522.
6) Glycine <=> L-Serine. 5,10-Methylenetetrahydrofolate + Glycine + H2O <=> Tetrahydrofolate + L-Serine (R00945, EC 2.1.2.1). Catalysed by glycine hydroxymethyltransferase: glyA (SUTH_00704).
7) L-Serine + Glyoxylate <=> Hydroxypyruvate + Glycine (R00588, EC 2.6.1.45). Catalysed by alanine-glyoxylate transaminase / serine-glyoxylate transaminase / serine-pyruvate transaminase: SUTH_03522.
8) Hydroxypyruvate <=> D-Glycerate. D-Glycerate + NAD+ <=> Hydroxypyruvate + NADH + H+ (R01388, EC 1.1.1.81). Catalysed by glyoxylate/hydroxypyruvate/2-ketogluconate reductase: SUTH_02896. Alternatively: D-Glycerate + NADP+ <=> Hydroxypyruvate + NADPH + H+ (R01392, EC 1.1.1.79, 1.1.1.81). Catalysed by glyoxylate/hydroxypyruvate/2-ketogluconate reductase: SUTH_02896.
9) D-Glycerate <=> 3-Phospho-D-glycerate. Reaction R01514. No gene is listed for this step.
10) From the product of step 7: Glycine <=> Ammonia. Glycine + Tetrahydrofolate + NAD+ <=> 5,10-Methylenetetrahydrofolate + Ammonia + CO2 + NADH + H+ (R01221, EC 1.4.1.27). Catalysed by glycine cleavage system P protein (glycine dehydrogenase): SUTH_01204; dihydrolipoyl dehydrogenase: SUTH_00741, SUTH_01808; glycine cleavage system T protein (aminomethyltransferase): SUTH_01206; glycine cleavage system H protein: SUTH_00201, SUTH_01205.

Riboflavin biosynthesis, plants and bacteria, GTP => riboflavin/FMN/FAD (module M00125, partly present):
1) GTP <=> 2,5-Diamino-6-(5-phospho-D-ribosylamino)pyrimidin-4(3H)-one. GTP + 4 H2O <=> Formate + 2,5-Diamino-6-(5-phospho-D-ribosylamino)pyrimidin-4(3H)-one + 2 Orthophosphate (R00425, EC 3.5.4.25). Catalysed by 3,4-dihydroxy 2-butanone 4-phosphate synthase / GTP cyclohydrolase II: ribAB (SUTH_03461).
2) 2,5-Diamino-6-(5-phospho-D-ribosylamino)pyrimidin-4(3H)-one <=> 5-Amino-6-(5'-phosphoribosylamino)uracil. 2,5-Diamino-6-(5-phospho-D-ribosylamino)pyrimidin-4(3H)-one + H2O <=> 5-Amino-6-(5'-phosphoribosylamino)uracil + Ammonia (R03459, EC 3.5.4.26). Catalysed by diaminohydroxyphosphoribosylaminopyrimidine deaminase / 5-amino-6-(5-phosphoribosylamino)uracil reductase: SUTH_00706.
3) 5-Amino-6-(5'-phosphoribosylamino)uracil <=> 5-Amino-6-(5'-phospho-D-ribitylamino)uracil. 5-Amino-6-(5'-phospho-D-ribitylamino)uracil + NADP+ <=> 5-Amino-6-(5'-phosphoribosylamino)uracil + NADPH + H+ (R03458, EC 1.1.1.193). Catalysed by diaminohydroxyphosphoribosylaminopyrimidine deaminase / 5-amino-6-(5-phosphoribosylamino)uracil reductase: SUTH_00706.
4) 5-Amino-6-(5'-phospho-D-ribitylamino)uracil <=> 5-Amino-6-(1-D-ribitylamino)uracil. Reaction R07280. No gene is listed for this step.
5) New starting compound: D-Ribulose 5-phosphate <=> L-3,4-Dihydroxybutan-2-one 4-phosphate. D-Ribulose 5-phosphate <=> L-3,4-Dihydroxybutan-2-one 4-phosphate + Formate (R07281, EC 4.1.99.12). Catalysed by 3,4-dihydroxy 2-butanone 4-phosphate synthase / GTP cyclohydrolase II: ribAB.
6) 5-Amino-6-(1-D-ribitylamino)uracil + L-3,4-Dihydroxybutan-2-one 4-phosphate <=> 6,7-Dimethyl-8-(D-ribityl)lumazine. 5-Amino-6-(1-D-ribitylamino)uracil + L-3,4-Dihydroxybutan-2-one 4-phosphate <=> 6,7-Dimethyl-8-(D-ribityl)lumazine + 2 H2O + Orthophosphate (R04457, EC 2.5.1.78). Catalysed by 6,7-dimethyl-8-ribityllumazine synthase: SUTH_03462.
7) 6,7-Dimethyl-8-(D-ribityl)lumazine <=> Riboflavin. 2 6,7-Dimethyl-8-(D-ribityl)lumazine <=> Riboflavin + 5-Amino-6-(1-D-ribitylamino)uracil (R00066, EC 2.5.1.9). Catalysed by riboflavin synthase: SUTH_03460.
8) Riboflavin <=> FMN. ATP + Riboflavin <=> ADP + FMN (R00549, EC 2.7.1.26). Catalysed by riboflavin kinase / FMN adenylyltransferase: SUTH_00823.
9) FMN <=> FAD. ATP + FMN <=> Diphosphate + FAD (R00161, EC 2.7.7.2). Catalysed by riboflavin kinase / FMN adenylyltransferase: SUTH_00823.

Ubiquinone biosynthesis, prokaryotes, chorismate (+ polyprenyl-PP) => ubiquinol (module M00117, partly present):
1) Chorismate <=> 4-Hydroxybenzoate. Reaction R01302. No gene is listed for this step.
2) 4-Hydroxybenzoate + all-trans-Polyprenyl diphosphate <=> 4-Hydroxy-3-polyprenylbenzoate. all-trans-Polyprenyl diphosphate + 4-Hydroxybenzoate <=> 4-Hydroxy-3-polyprenylbenzoate + Diphosphate (R05000, EC 2.5.1.39). Catalysed by 4-hydroxybenzoate polyprenyltransferase: ubiA (SUTH_03149).
3) 4-Hydroxy-3-polyprenylbenzoate <=> 2-Polyprenylphenol. 2-Polyprenylphenol + CO2 <=> 4-Hydroxy-3-polyprenylbenzoate (R04985, EC 4.1.1.98). Catalysed by 4-hydroxy-3-polyprenylbenzoate decarboxylase: SUTH_03147; flavin prenyltransferase: ppcY (SUTH_01671).
4) 2-Polyprenylphenol <=> 2-Polyprenyl-6-hydroxyphenol. 2-Polyprenylphenol + NADPH + H+ + Oxygen <=> 2-Polyprenyl-6-hydroxyphenol + NADP+ + H2O (R08768, EC 1.14.13.240). Catalysed by 2-polyprenylphenol 6-hydroxylase: SUTH_00218.
5) 2-Polyprenyl-6-hydroxyphenol <=> 2-Polyprenyl-6-methoxyphenol. 2-Polyprenyl-6-hydroxyphenol + S-Adenosyl-L-methionine <=> 2-Polyprenyl-6-methoxyphenol + S-Adenosyl-L-homocysteine (R08769, EC 2.1.1.222). Catalysed by 2-polyprenyl-6-hydroxyphenyl methylase / 3-demethylubiquinone-9 3-methyltransferase: SUTH_01997.
6) 2-Polyprenyl-6-methoxyphenol <=> 2-Methoxy-6-all-trans-polyprenyl-1,4-benzoquinol. 2-Polyprenyl-6-methoxyphenol + Oxygen <=> 2-Methoxy-6-all-trans-polyprenyl-1,4-benzoquinol + H2O (R12658, EC 1.14.13.-). Catalysed by 2-octaprenyl-6-methoxyphenol hydroxylase: SUTH_00787.
7) 2-Methoxy-6-all-trans-polyprenyl-1,4-benzoquinol <=> 5-Methoxy-2-methyl-3-(all-trans-polyprenyl)benzene-1,4-diol. S-Adenosyl-L-methionine + 2-Methoxy-6-all-trans-polyprenyl-1,4-benzoquinol <=> S-Adenosyl-L-homocysteine + 5-Methoxy-2-methyl-3-(all-trans-polyprenyl)benzene-1,4-diol (R09737, EC 2.1.1.201). Catalysed by demethylmenaquinone methyltransferase / 2-methoxy-6-polyprenyl-1,4-benzoquinol methylase: SUTH_00440, ubiE (SUTH_03610).
8) 5-Methoxy-2-methyl-3-(all-trans-polyprenyl)benzene-1,4-diol <=> 3-Demethylubiquinol. 5-Methoxy-2-methyl-3-(all-trans-polyprenyl)benzene-1,4-diol + Reduced acceptor + Oxygen <=> 3-Demethylubiquinol + Acceptor + H2O (R12067, EC 1.14.99.60). Catalysed by 3-demethoxyubiquinol 3-hydroxylase: SUTH_00355.
9) 3-Demethylubiquinol <=> Ubiquinol. S-Adenosyl-L-methionine + 3-Demethylubiquinol <=> S-Adenosyl-L-homocysteine + Ubiquinol (R12657, EC 2.1.1.64). Catalysed by 2-polyprenyl-6-hydroxyphenyl methylase / 3-demethylubiquinone-9 3-methyltransferase: SUTH_01997.

C5 isoprenoid biosynthesis, non-mevalonate pathway (module M00096, partly present):
1) D-Glyceraldehyde 3-phosphate + Pyruvate <=> 1-Deoxy-D-xylulose 5-phosphate. Pyruvate + D-Glyceraldehyde 3-phosphate <=> 1-Deoxy-D-xylulose 5-phosphate + CO2 (R05636, EC 2.2.1.7). Catalysed by 1-deoxy-D-xylulose-5-phosphate synthase: SUTH_02689.
2) 1-Deoxy-D-xylulose 5-phosphate <=> 2-C-Methyl-D-erythritol 4-phosphate. 2-C-Methyl-D-erythritol 4-phosphate + NADP+ <=> 1-Deoxy-D-xylulose 5-phosphate + NADPH + H+ (R05688, EC 1.1.1.267). Catalysed by 1-deoxy-D-xylulose-5-phosphate reductoisomerase: SUTH_02269.
